Lactobacillus versmoldensis DSM 14857 = KCTC 3814 (Tjmoutinho/Lactobacillus): Terpenoid backbone biosynthesis
Organism: Companilactobacillus versmoldensis DSM 14857 = KCTC 3814
9 reactions and 8 genes.
The model file names no subsystems; reactions are grouped by the subsystem or pathway that their identifiers have in BiGG, VMH, KEGG or MetaCyc, so a group may be only a fragment of its pathway.

- ATP + Mevalonic acid <=> ADP + H+ + 5-phosphomevalonate in the cytosol. ATP:(R)-mevalonate 5-phosphotransferase (EC 2.7.1.36), encoded by 1423815_._3_._peg_._220 or 1423815_._3_._peg_._1810.
- ATP + H+ + 5-phosphomevalonate <=> ADP + 5-diphosphomevalonate in the cytosol. ATP:(R)-5-phosphomevalonate phosphotransferase (EC 2.7.4.2), encoded by 1423815_._3_._peg_._218.
- ATP + 5-diphosphomevalonate => ADP + Phosphate + CO2 + Isopentenyldiphosphate in the cytosol. ATP:(R)-5-diphosphomevalonate carboxy-lyase (adding ATP; isopentenyl-diphosphate-forming) (EC 4.1.1.33), encoded by 1423815_._3_._peg_._219.
- Isopentenyldiphosphate <=> DMAPP in the cytosol. Isopentenyl-diphosphate delta3-delta2-isomerase (EC 5.3.3.2), encoded by 1423815_._3_._peg_._217.
- Isopentenyldiphosphate + DMAPP => PPi + H+ + Geranyldiphosphate in the cytosol. Dimethylallyl-diphosphate:isopentenyl-diphosphate (EC 2.5.1.1), encoded by 1423815_._3_._peg_._76.
- Isopentenyldiphosphate + Geranyldiphosphate => PPi + H+ + Farnesyldiphosphate in the cytosol. Geranyl-diphosphate:isopentenyl-diphosphate geranyltrans-transferase (EC 2.5.1.10), encoded by 1423815_._3_._peg_._76 or 1423815_._3_._peg_._76.
- 8 Isopentenyldiphosphate + Farnesyldiphosphate <=> 8 PPi + 8 H+ + Bactoprenyl diphosphate in the cytosol. Undecaprenyl diphosphate synthase (EC 2.5.1.31), encoded by 1423815_._3_._peg_._126.
- 3 Isopentenyldiphosphate + Farnesyldiphosphate => 3 PPi + 3 H+ + all-trans-Hexaprenyl diphosphate in the cytosol. (2E,6E)-farnesyl-diphosphate:isopentenyl-diphosphate farnesyltranstransferase (adding 3 isopentenyl units) (EC 2.5.1.83), no gene assigned.
- 2 NAD + CoA + Mevalonic acid <=> 2 NADH + 2 H+ + HMG-CoA in the cytosol. (R)-Mevalonate:NAD+ oxidoreductase (CoA-acetylating) (EC 1.1.1.88), encoded by 1423815_._3_._peg_._432.

Genes: 1423815_._3_._peg_._217, 1423815_._3_._peg_._219, 1423815_._3_._peg_._220, 1423815_._3_._peg_._1810, 1423815_._3_._peg_._432, 1423815_._3_._peg_._76, 1423815_._3_._peg_._218, 1423815_._3_._peg_._126